One subsystem of 999415.3 (emmamglass/ProbioticsAndWomensHealth), a genome-scale metabolic model of Eggerthia catenaformis OT 569 = DSM 20559: 6 reactions and 2 genes.
The model file names no subsystems; reactions are grouped by the subsystem or pathway that their identifiers have in BiGG, VMH, KEGG or MetaCyc, so a group may be only a fragment of its pathway.
Identifiers like bpro:PMF13cell1_03764 are KEGG genes, often of other species, which seem to stand in for this genome's matching genes.

reaction | equation | compartment | EC | gene rule | PMID
Chloroacetic acid halidohydrolase | Chloroacetic acid + H2O <=> H+ + Cl- + Glycolate | cytosol | 3.8.1.2, 3.8.1.3 | bpro:PMF13cell1_03764 | -
4-carboxymethylenebut-2-en-4-olide lactonohydrolase | trans-4-Carboxymethylenebut-2-en-4-olide + H2O <=> Maleylacetate + H+ | cytosol | 3.1.1.45 | dpg:DESPIGER_0862 | -
4-Carboxymethylenebut-2-en-4-olide lactonohydrolase | 4-Carboxymethylenebut-2-en-4-olide + H2O <=> H+ + Maleylacetate | cytosol | 3.1.1.45 | dpg:DESPIGER_0862 | -
4-carboxymethylenebut-2-en-4-olide lactonohydrolase | 2,5-Dichloro-carboxymethylenebut-2-en-4-olide + H2O => 2,5-Dichloro-4-oxohex-2-enedioate + H+ | cytosol | 3.1.1.45 | dpg:DESPIGER_0862 | -
2,3,5-trichlorodienelactone lactonohydrolase | 2,3,5-Trichlorodienelactone + H2O => 2,3,5-Trichloromaleylacetate + H+ | cytosol | 3.1.1.45 | dpg:DESPIGER_0862 | -
Protoanemonin lactonohydrolase | Protoanemonin + H2O <=> cis-Acetylacrylate + H+ | cytosol | 3.1.1.45 | dpg:DESPIGER_0862 | -

Genes: bpro:PMF13cell1_03764, dpg:DESPIGER_0862

Subsystem: Chlorocyclohexane and chlorobenzene degradation